Pathway: Biosynthesis of amino acids - Sphingomonas sp. NIC1
KEGG pathway snj01230
Organism: Sphingomonas sp. NIC1 (Prokaryotes > Bacteria > Alphaproteobacteria > Sphingomonas)
Genes are placed on KEGG's reference pathway by orthology. The organism may not use every step.
Class: Pathway map

[Valine/isoleucine biosynthesis, pyruvate => valine / 2-oxobutanoate => isoleucine (module M00019, complete in this genome)]
(1) Pyruvate => (S)-2-Acetolactate. (S)-2-Acetolactate + CO2 <=> 2 Pyruvate (R00226, EC 2.2.1.6). Catalysed by acetolactate synthase I/II/III large subunit: A7E77_09280, A7E77_13175; acetolactate synthase I/III small subunit: A7E77_13170.
(2) (S)-2-Acetolactate <=> 3-Hydroxy-3-methyl-2-oxobutanoic acid (R05071, EC 1.1.1.86). Catalysed by ketol-acid reductoisomerase: A7E77_13165.
(3) 3-Hydroxy-3-methyl-2-oxobutanoic acid => (R)-2,3-Dihydroxy-3-methylbutanoate. (R)-2,3-Dihydroxy-3-methylbutanoate + NADP+ <=> 3-Hydroxy-3-methyl-2-oxobutanoic acid + NADPH + H+ (R04440, EC 1.1.1.86). Catalysed by ketol-acid reductoisomerase: A7E77_13165.
  Alternative to steps 2-3: (S)-2-Acetolactate => (R)-2,3-Dihydroxy-3-methylbutanoate. (R)-2,3-Dihydroxy-3-methylbutanoate + NADP+ <=> (S)-2-Acetolactate + NADPH + H+ (R04439, EC 1.1.1.86). Catalysed by ketol-acid reductoisomerase: A7E77_13165.
(4) (R)-2,3-Dihydroxy-3-methylbutanoate => 3-Methyl-2-oxobutanoic acid. (R)-2,3-Dihydroxy-3-methylbutanoate <=> 3-Methyl-2-oxobutanoic acid + H2O (R04441, EC 4.2.1.9). Catalysed by dihydroxy-acid dehydratase: A7E77_15820.
(5) 3-Methyl-2-oxobutanoic acid <=> L-Valine. L-Valine + 2-Oxoglutarate <=> 3-Methyl-2-oxobutanoic acid + L-Glutamate (R01214, EC 2.6.1.42). Catalysed by branched-chain amino acid aminotransferase: A7E77_11360.
(6) New starting compound: 2-Oxobutanoate => (S)-2-Aceto-2-hydroxybutanoate. Pyruvate + 2-Oxobutanoate <=> (S)-2-Aceto-2-hydroxybutanoate + CO2 (R08648, EC 2.2.1.6). Catalysed by acetolactate synthase I/II/III large subunit: A7E77_09280, A7E77_13175; acetolactate synthase I/III small subunit: A7E77_13170.
(7) (S)-2-Aceto-2-hydroxybutanoate <=> (R)-3-Hydroxy-3-methyl-2-oxopentanoate (R05069, EC 1.1.1.86). Catalysed by ketol-acid reductoisomerase: A7E77_13165.
(8) (R)-3-Hydroxy-3-methyl-2-oxopentanoate => (R)-2,3-Dihydroxy-3-methylpentanoate. (R)-2,3-Dihydroxy-3-methylpentanoate + NADP+ <=> (R)-3-Hydroxy-3-methyl-2-oxopentanoate + NADPH + H+ (R05068, EC 1.1.1.86). Catalysed by ketol-acid reductoisomerase: A7E77_13165.
(9) (R)-2,3-Dihydroxy-3-methylpentanoate => (S)-3-Methyl-2-oxopentanoic acid. (R)-2,3-Dihydroxy-3-methylpentanoate <=> (S)-3-Methyl-2-oxopentanoic acid + H2O (R05070, EC 4.2.1.9). Catalysed by dihydroxy-acid dehydratase: A7E77_15820.
(10) (S)-3-Methyl-2-oxopentanoic acid <=> L-Isoleucine. L-Isoleucine + 2-Oxoglutarate <=> (S)-3-Methyl-2-oxopentanoic acid + L-Glutamate (R02199, EC 2.6.1.42). Catalysed by branched-chain amino acid aminotransferase: A7E77_11360.

[Lysine biosynthesis, succinyl-DAP pathway, aspartate => lysine (module M00016, complete in this genome)]
(1) L-Aspartate => 4-Phospho-L-aspartate. ATP + L-Aspartate <=> ADP + 4-Phospho-L-aspartate (R00480, EC 2.7.2.4). Catalysed by aspartate kinase: A7E77_08025.
(2) 4-Phospho-L-aspartate => L-Aspartate 4-semialdehyde. L-Aspartate 4-semialdehyde + Orthophosphate + NADP+ <=> 4-Phospho-L-aspartate + NADPH + H+ (R02291, EC 1.2.1.11). Catalysed by aspartate-semialdehyde dehydrogenase: A7E77_13920.
(3) L-Aspartate 4-semialdehyde => (2S,4S)-4-Hydroxy-2,3,4,5-tetrahydrodipicolinate. L-Aspartate 4-semialdehyde + Pyruvate <=> (2S,4S)-4-Hydroxy-2,3,4,5-tetrahydrodipicolinate + H2O (R10147, EC 4.3.3.7). Catalysed by 4-hydroxy-tetrahydrodipicolinate synthase: A7E77_15870.
(4) (2S,4S)-4-Hydroxy-2,3,4,5-tetrahydrodipicolinate => 2,3,4,5-Tetrahydrodipicolinate. 2,3,4,5-Tetrahydrodipicolinate + NAD+ + H2O <=> (2S,4S)-4-Hydroxy-2,3,4,5-tetrahydrodipicolinate + NADH + H+ (R04198, EC 1.17.1.8). Catalysed by 4-hydroxy-tetrahydrodipicolinate reductase: A7E77_10525. Alternatively: 2,3,4,5-Tetrahydrodipicolinate + NADP+ + H2O <=> (2S,4S)-4-Hydroxy-2,3,4,5-tetrahydrodipicolinate + NADPH + H+ (R04199, EC 1.17.1.8). Catalysed by 4-hydroxy-tetrahydrodipicolinate reductase: A7E77_10525.
(5) 2,3,4,5-Tetrahydrodipicolinate => N-Succinyl-2-L-amino-6-oxoheptanedioate. Succinyl-CoA + 2,3,4,5-Tetrahydrodipicolinate + H2O <=> CoA + N-Succinyl-2-L-amino-6-oxoheptanedioate (R04365, EC 2.3.1.117). Catalysed by 2,3,4,5-tetrahydropyridine-2,6-dicarboxylate N-succinyltransferase: A7E77_09655.
(6) N-Succinyl-2-L-amino-6-oxoheptanedioate => N-Succinyl-LL-2,6-diaminoheptanedioate. N-Succinyl-LL-2,6-diaminoheptanedioate + 2-Oxoglutarate <=> N-Succinyl-2-L-amino-6-oxoheptanedioate + L-Glutamate (R04475, EC 2.6.1.17). Catalysed by acetylornithine/N-succinyldiaminopimelate aminotransferase: A7E77_09935.
(7) N-Succinyl-LL-2,6-diaminoheptanedioate => LL-2,6-Diaminoheptanedioate. N-Succinyl-LL-2,6-diaminoheptanedioate + H2O <=> Succinate + LL-2,6-Diaminoheptanedioate (R02734, EC 3.5.1.18). Catalysed by succinyl-diaminopimelate desuccinylase: A7E77_13335.
(8) LL-2,6-Diaminoheptanedioate <=> meso-2,6-Diaminoheptanedioate (R02735, EC 5.1.1.7). Catalysed by diaminopimelate epimerase: A7E77_05630.
(9) meso-2,6-Diaminoheptanedioate => L-Lysine. meso-2,6-Diaminoheptanedioate <=> L-Lysine + CO2 (R00451, EC 4.1.1.20). Catalysed by diaminopimelate decarboxylase: A7E77_05930.

[Histidine biosynthesis, PRPP => histidine (module M00026, complete in this genome)]
(1) 5-Phospho-alpha-D-ribose 1-diphosphate => 1-(5-Phospho-D-ribosyl)-ATP. 1-(5-Phospho-D-ribosyl)-ATP + Diphosphate <=> ATP + 5-Phospho-alpha-D-ribose 1-diphosphate (R01071, EC 2.4.2.17). Catalysed by ATP phosphoribosyltransferase: A7E77_10760; ATP phosphoribosyltransferase regulatory subunit: A7E77_04820.
(2) 1-(5-Phospho-D-ribosyl)-ATP => Phosphoribosyl-AMP. 1-(5-Phospho-D-ribosyl)-ATP + H2O <=> Phosphoribosyl-AMP + Diphosphate (R04035, EC 3.6.1.31). Catalysed by phosphoribosyl-ATP pyrophosphohydrolase: A7E77_02140.
(3) Phosphoribosyl-AMP => 5-(5-Phospho-D-ribosylaminoformimino)-1-(5-phosphoribosyl)-imidazole-4-carboxamide. Phosphoribosyl-AMP + H2O <=> 5-(5-Phospho-D-ribosylaminoformimino)-1-(5-phosphoribosyl)-imidazole-4-carboxamide (R04037, EC 3.5.4.19). Catalysed by phosphoribosyl-AMP cyclohydrolase: A7E77_14495.
(4) 5-(5-Phospho-D-ribosylaminoformimino)-1-(5-phosphoribosyl)-imidazole-4-carboxamide <=> N-(5'-Phospho-D-1'-ribulosylformimino)-5-amino-1-(5''-phospho-D-ribosyl)-4-imidazolecarboxamide (R04640, EC 5.3.1.16). Catalysed by phosphoribosylformimino-5-aminoimidazole carboxamide ribotide isomerase: A7E77_02120.
(5) N-(5'-Phospho-D-1'-ribulosylformimino)-5-amino-1-(5''-phospho-D-ribosyl)-4-imidazolecarboxamide => D-erythro-1-(Imidazol-4-yl)glycerol 3-phosphate. N-(5'-Phospho-D-1'-ribulosylformimino)-5-amino-1-(5''-phospho-D-ribosyl)-4-imidazolecarboxamide + L-Glutamine <=> D-erythro-1-(Imidazol-4-yl)glycerol 3-phosphate + 1-(5'-Phosphoribosyl)-5-amino-4-imidazolecarboxamide + L-Glutamate (R04558, EC 4.3.2.10). Catalysed by imidazole glycerol-phosphate synthase subunit HisF: A7E77_02125; imidazole glycerol-phosphate synthase subunit HisH: A7E77_02110.
(6) D-erythro-1-(Imidazol-4-yl)glycerol 3-phosphate => 3-(Imidazol-4-yl)-2-oxopropyl phosphate. D-erythro-1-(Imidazol-4-yl)glycerol 3-phosphate <=> 3-(Imidazol-4-yl)-2-oxopropyl phosphate + H2O (R03457, EC 4.2.1.19). Catalysed by imidazoleglycerol-phosphate dehydratase: A7E77_02100.
(7) 3-(Imidazol-4-yl)-2-oxopropyl phosphate => L-Histidinol phosphate. L-Histidinol phosphate + 2-Oxoglutarate <=> 3-(Imidazol-4-yl)-2-oxopropyl phosphate + L-Glutamate (R03243, EC 2.6.1.9). Catalysed by histidinol-phosphate aminotransferase: A7E77_07430.
(8) L-Histidinol phosphate => L-Histidinol. L-Histidinol phosphate + H2O <=> L-Histidinol + Orthophosphate (R03013, EC 3.1.3.15). Catalysed by histidinol-phosphatase: A7E77_08285.
(9) L-Histidinol => L-Histidinal. L-Histidinol + NAD+ <=> L-Histidinal + NADH + H+ (R03012, EC 1.1.1.23). Catalysed by histidinol dehydrogenase: A7E77_10755.
(10) L-Histidinal => L-Histidine. L-Histidinal + H2O + NAD+ <=> L-Histidine + NADH + H+ (R01163, EC 1.1.1.23). Catalysed by histidinol dehydrogenase: A7E77_10755.

[Shikimate pathway, phosphoenolpyruvate + erythrose-4P => chorismate (module M00022, complete in this genome)]
(1) Phosphoenolpyruvate + D-Erythrose 4-phosphate => 2-Dehydro-3-deoxy-D-arabino-heptonate 7-phosphate. Phosphoenolpyruvate + D-Erythrose 4-phosphate + H2O <=> 2-Dehydro-3-deoxy-D-arabino-heptonate 7-phosphate + Orthophosphate (R01826, EC 2.5.1.54). Catalysed by 3-deoxy-7-phosphoheptulonate synthase: A7E77_13830.
(2) 2-Dehydro-3-deoxy-D-arabino-heptonate 7-phosphate => 3-Dehydroquinate. 2-Dehydro-3-deoxy-D-arabino-heptonate 7-phosphate <=> 3-Dehydroquinate + Orthophosphate (R03083, EC 4.2.3.4). Catalysed by 3-dehydroquinate synthase: A7E77_14205.
(3) 3-Dehydroquinate => 3-Dehydroshikimate. 3-Dehydroquinate <=> 3-Dehydroshikimate + H2O (R03084, EC 4.2.1.10). Catalysed by 3-dehydroquinate dehydratase II: A7E77_10120.
(4) 3-Dehydroshikimate => Shikimate. Shikimate + NADP+ <=> 3-Dehydroshikimate + NADPH + H+ (R02413, EC 1.1.1.25). Catalysed by shikimate dehydrogenase: A7E77_02630, A7E77_07635.
(5) Shikimate => Shikimate 3-phosphate. ATP + Shikimate <=> ADP + Shikimate 3-phosphate (R02412, EC 2.7.1.71). Catalysed by shikimate kinase: A7E77_14210.
(6) Shikimate 3-phosphate => 5-O-(1-Carboxyvinyl)-3-phosphoshikimate. Phosphoenolpyruvate + Shikimate 3-phosphate <=> Orthophosphate + 5-O-(1-Carboxyvinyl)-3-phosphoshikimate (R03460, EC 2.5.1.19). Catalysed by 3-phosphoshikimate 1-carboxyvinyltransferase: A7E77_13040.
(7) 5-O-(1-Carboxyvinyl)-3-phosphoshikimate => Chorismate. 5-O-(1-Carboxyvinyl)-3-phosphoshikimate <=> Chorismate + Orthophosphate (R01714, EC 4.2.3.5). Catalysed by chorismate synthase: A7E77_04805.

[Tryptophan biosynthesis, chorismate => tryptophan (module M00023, complete in this genome)]
(1) Chorismate => Anthranilate. Chorismate + Ammonia <=> Anthranilate + Pyruvate + H2O (R00985, EC 4.1.3.27). Catalysed by anthranilate synthase component I: A7E77_00995; anthranilate synthase component II: A7E77_01005. Alternatively: Chorismate + L-Glutamine <=> Anthranilate + Pyruvate + L-Glutamate (R00986, EC 4.1.3.27). Catalysed by anthranilate synthase component I: A7E77_00995; anthranilate synthase component II: A7E77_01005.
(2) Anthranilate => N-(5-Phospho-D-ribosyl)anthranilate. N-(5-Phospho-D-ribosyl)anthranilate + Diphosphate <=> Anthranilate + 5-Phospho-alpha-D-ribose 1-diphosphate (R01073, EC 2.4.2.18). Catalysed by anthranilate phosphoribosyltransferase: A7E77_01010.
(3) N-(5-Phospho-D-ribosyl)anthranilate <=> 1-(2-Carboxyphenylamino)-1-deoxy-D-ribulose 5-phosphate (R03509, EC 5.3.1.24). Catalysed by phosphoribosylanthranilate isomerase: A7E77_11240, A7E77_14120.
(4) 1-(2-Carboxyphenylamino)-1-deoxy-D-ribulose 5-phosphate => Indoleglycerol phosphate. 1-(2-Carboxyphenylamino)-1-deoxy-D-ribulose 5-phosphate <=> Indoleglycerol phosphate + CO2 + H2O (R03508, EC 4.1.1.48). Catalysed by indole-3-glycerol phosphate synthase: A7E77_01015.
(5) Indoleglycerol phosphate => L-Tryptophan. L-Serine + Indoleglycerol phosphate <=> L-Tryptophan + D-Glyceraldehyde 3-phosphate + H2O (R02722, EC 4.2.1.20). Catalysed by tryptophan synthase alpha chain: A7E77_14110; tryptophan synthase beta chain: A7E77_14115.

[Glycolysis, core module involving three-carbon compounds (module M00002, complete in this genome)]
(1) Glycerone phosphate <=> D-Glyceraldehyde 3-phosphate. D-Glyceraldehyde 3-phosphate <=> Glycerone phosphate (R01015, EC 5.3.1.1). Catalysed by triosephosphate isomerase (TIM): A7E77_00985.
(2) D-Glyceraldehyde 3-phosphate <=> 3-Phospho-D-glyceroyl phosphate. D-Glyceraldehyde 3-phosphate + Orthophosphate + NAD+ <=> 3-Phospho-D-glyceroyl phosphate + NADH + H+ (R01061, EC 1.2.1.12). Catalysed by glyceraldehyde 3-phosphate dehydrogenase (phosphorylating): A7E77_01230.
(3) 3-Phospho-D-glyceroyl phosphate <=> 3-Phospho-D-glycerate. ATP + 3-Phospho-D-glycerate <=> ADP + 3-Phospho-D-glyceroyl phosphate (R01512, EC 2.7.2.3). Catalysed by phosphoglycerate kinase: pgk (A7E77_01220).
(4) 3-Phospho-D-glycerate <=> 2-Phospho-D-glycerate. 2-Phospho-D-glycerate <=> 3-Phospho-D-glycerate (R01518, EC 5.4.2.11). Catalysed by 2,3-bisphosphoglycerate-dependent phosphoglycerate mutase: gpmA (A7E77_06685).
(5) 2-Phospho-D-glycerate <=> Phosphoenolpyruvate. 2-Phospho-D-glycerate <=> Phosphoenolpyruvate + H2O (R00658, EC 4.2.1.11). Catalysed by enolase 1/2/3: A7E77_11800.
(6) Phosphoenolpyruvate => Pyruvate. ATP + Pyruvate <=> ADP + Phosphoenolpyruvate (R00200, EC 2.7.1.40). Catalysed by pyruvate kinase: A7E77_07160.

[Threonine biosynthesis, aspartate => homoserine => threonine (module M00018, complete in this genome)]
(1) L-Aspartate => 4-Phospho-L-aspartate. Reaction R00480 (A7E77_08025), as in step 1 of module M00016.
(2) 4-Phospho-L-aspartate => L-Aspartate 4-semialdehyde. Reaction R02291 (A7E77_13920), as in step 2 of module M00016.
(3) L-Aspartate 4-semialdehyde => L-Homoserine. L-Homoserine + NAD+ <=> L-Aspartate 4-semialdehyde + NADH + H+ (R01773, EC 1.1.1.3). Catalysed by homoserine dehydrogenase: A7E77_09815. Alternatively: L-Homoserine + NADP+ <=> L-Aspartate 4-semialdehyde + NADPH + H+ (R01775, EC 1.1.1.3). Catalysed by homoserine dehydrogenase: A7E77_09815.
(4) L-Homoserine => O-Phospho-L-homoserine. ATP + L-Homoserine <=> ADP + O-Phospho-L-homoserine (R01771, EC 2.7.1.39). Catalysed by homoserine kinase type II: A7E77_05460.
(5) O-Phospho-L-homoserine => L-Threonine. O-Phospho-L-homoserine + H2O <=> L-Threonine + Orthophosphate (R01466, EC 4.2.3.1). Catalysed by threonine synthase: A7E77_05340, A7E77_06075.

[Ornithine biosynthesis, glutamate => ornithine (module M00028, complete in this genome)]
(1) L-Glutamate => N-Acetyl-L-glutamate. Acetyl-CoA + L-Glutamate <=> CoA + N-Acetyl-L-glutamate (R00259, EC 2.3.1.1). Catalysed by glutamate N-acetyltransferase / amino-acid N-acetyltransferase: A7E77_14320.
(2) N-Acetyl-L-glutamate => N-Acetyl-L-glutamate 5-phosphate. ATP + N-Acetyl-L-glutamate <=> ADP + N-Acetyl-L-glutamate 5-phosphate (R02649, EC 2.7.2.8). Catalysed by acetylglutamate kinase: A7E77_06925.
(3) N-Acetyl-L-glutamate 5-phosphate => N-Acetyl-L-glutamate 5-semialdehyde. N-Acetyl-L-glutamate 5-semialdehyde + Orthophosphate + NADP+ <=> N-Acetyl-L-glutamate 5-phosphate + NADPH + H+ (R03443, EC 1.2.1.38). Catalysed by N-acetyl-gamma-glutamyl-phosphate reductase: A7E77_00475.
(4) N-Acetyl-L-glutamate 5-semialdehyde => N-Acetylornithine. N-Acetylornithine + 2-Oxoglutarate <=> N-Acetyl-L-glutamate 5-semialdehyde + L-Glutamate (R02283, EC 2.6.1.11). Catalysed by acetylornithine/N-succinyldiaminopimelate aminotransferase: A7E77_09935.
(5) N-Acetylornithine => L-Ornithine. N-Acetylornithine + L-Glutamate <=> L-Ornithine + N-Acetyl-L-glutamate (R02282, EC 2.3.1.35). Catalysed by glutamate N-acetyltransferase / amino-acid N-acetyltransferase: A7E77_14320.

[Pentose phosphate pathway, non-oxidative phase, fructose-6P => ribose-5P (module M00007, complete in this genome)]
(1) D-Fructose 6-phosphate + D-Glyceraldehyde 3-phosphate <=> D-Erythrose 4-phosphate + D-Xylulose 5-phosphate (R01067, EC 2.2.1.1). Catalysed by transketolase: A7E77_10060.
(2) D-Erythrose 4-phosphate + D-Fructose 6-phosphate <=> Sedoheptulose 7-phosphate + D-Glyceraldehyde 3-phosphate. Sedoheptulose 7-phosphate + D-Glyceraldehyde 3-phosphate <=> D-Erythrose 4-phosphate + D-Fructose 6-phosphate (R08575, EC 2.2.1.2). Catalysed by transaldolase: A7E77_10065.
(3) Sedoheptulose 7-phosphate + D-Glyceraldehyde 3-phosphate <=> D-Ribose 5-phosphate + D-Xylulose 5-phosphate (R01641, EC 2.2.1.1). Catalysed by transketolase: A7E77_10060.
(4) D-Xylulose 5-phosphate <=> D-Ribulose 5-phosphate. D-Ribulose 5-phosphate <=> D-Xylulose 5-phosphate (R01529, EC 5.1.3.1). Catalysed by ribulose-phosphate 3-epimerase: A7E77_06485.
(5) D-Ribulose 5-phosphate <=> D-Ribose 5-phosphate. Reaction R01056. No gene is listed for this step.

[Serine biosynthesis, glycerate-3P => serine (module M00020, complete in this genome)]
(1) 3-Phospho-D-glycerate <=> 3-Phosphonooxypyruvate. 3-Phospho-D-glycerate + NAD+ <=> 3-Phosphonooxypyruvate + NADH + H+ (R01513, EC 1.1.1.95). Catalysed by D-3-phosphoglycerate dehydrogenase / 2-oxoglutarate reductase: A7E77_04825.
(2) 3-Phosphonooxypyruvate <=> O-Phospho-L-serine. O-Phospho-L-serine + 2-Oxoglutarate <=> 3-Phosphonooxypyruvate + L-Glutamate (R04173, EC 2.6.1.52). Catalysed by phosphoserine aminotransferase: A7E77_04830.
(3) O-Phospho-L-serine => L-Serine. O-Phospho-L-serine + H2O <=> L-Serine + Orthophosphate (R00582, EC 3.1.3.3). Catalysed by phosphoserine phosphatase: A7E77_13185.

[Citrate cycle, first carbon oxidation, oxaloacetate => 2-oxoglutarate (module M00010, complete in this genome)]
(1) Oxaloacetate + Acetyl-CoA => Citrate. Citrate + CoA <=> Acetyl-CoA + H2O + Oxaloacetate (R00351, EC 2.3.3.1). Catalysed by citrate synthase: A7E77_01045.
(2) Citrate => Isocitrate. Citrate <=> cis-Aconitate + H2O (R01325, EC 4.2.1.3). Catalysed by aconitate hydratase A / 2-methylisocitrate dehydratase: A7E77_09990. Then: Isocitrate <=> cis-Aconitate + H2O (R01900, EC 4.2.1.3). Catalysed by aconitate hydratase A / 2-methylisocitrate dehydratase: A7E77_09990. Alternatively: Citrate <=> Isocitrate (R01324, EC 4.2.1.3). Catalysed by aconitate hydratase A / 2-methylisocitrate dehydratase: A7E77_09990.
(3) Isocitrate => 2-Oxoglutarate. Isocitrate + NADP+ <=> Oxalosuccinate + NADPH + H+ (R01899, EC 1.1.1.42). Catalysed by isocitrate dehydrogenase: A7E77_15765. Then: Oxalosuccinate <=> 2-Oxoglutarate + CO2 (R00268, EC 1.1.1.42). Catalysed by isocitrate dehydrogenase: A7E77_15765. Alternatively: Isocitrate + NADP+ <=> 2-Oxoglutarate + CO2 + NADPH + H+ (R00267, EC 1.1.1.42). Catalysed by isocitrate dehydrogenase: A7E77_15765.

[Proline biosynthesis, glutamate => proline (module M00015, complete in this genome)]
(1) L-Glutamate => L-Glutamyl 5-phosphate. ATP + L-Glutamate <=> ADP + L-Glutamyl 5-phosphate (R00239, EC 2.7.2.11). Catalysed by glutamate 5-kinase: A7E77_12765.
(2) L-Glutamyl 5-phosphate => L-Glutamate 5-semialdehyde. L-Glutamate 5-semialdehyde + Orthophosphate + NADP+ <=> L-Glutamyl 5-phosphate + NADPH + H+ (R03313, EC 1.2.1.41). Catalysed by glutamate-5-semialdehyde dehydrogenase: A7E77_06365.
(3) L-Glutamate 5-semialdehyde => (S)-1-Pyrroline-5-carboxylate. L-Glutamate 5-semialdehyde <=> (S)-1-Pyrroline-5-carboxylate + H2O (R03314). Non-enzymatic.
(4) (S)-1-Pyrroline-5-carboxylate => L-Proline. L-Proline + NADP+ <=> (S)-1-Pyrroline-5-carboxylate + NADPH + H+ (R01251, EC 1.5.1.2). Catalysed by pyrroline-5-carboxylate reductase: A7E77_11350.

[Arginine biosynthesis, ornithine => arginine (module M00844, complete in this genome)]
(1) Carbamoyl phosphate + L-Ornithine => L-Citrulline. Carbamoyl phosphate + L-Ornithine <=> Orthophosphate + L-Citrulline (R01398, EC 2.1.3.3). Catalysed by ornithine carbamoyltransferase: A7E77_09940.
(2) L-Citrulline + L-Aspartate => N-(L-Arginino)succinate. ATP + L-Citrulline + L-Aspartate <=> AMP + Diphosphate + N-(L-Arginino)succinate (R01954, EC 6.3.4.5). Catalysed by argininosuccinate synthase: A7E77_05095.
(3) N-(L-Arginino)succinate => L-Arginine + Fumarate. N-(L-Arginino)succinate <=> Fumarate + L-Arginine (R01086, EC 4.3.2.1). Catalysed by argininosuccinate lyase: A7E77_05940.

[Methionine biosynthesis, aspartate => homoserine => methionine (module M00017, partly present)]
(1) L-Aspartate => 4-Phospho-L-aspartate. Reaction R00480 (A7E77_08025), as in step 1 of module M00016.
(2) 4-Phospho-L-aspartate => L-Aspartate 4-semialdehyde. Reaction R02291 (A7E77_13920), as in step 2 of module M00016.
(3) L-Aspartate 4-semialdehyde => L-Homoserine. Reaction R01773 (A7E77_09815), as in step 3 of module M00018. Alternatively: Reaction R01775 (A7E77_09815), as in step 3 of module M00018.
(4) L-Homoserine => O-Succinyl-L-homoserine. Succinyl-CoA + L-Homoserine <=> CoA + O-Succinyl-L-homoserine (R01777, EC 2.3.1.46). Catalysed by homoserine O-acetyltransferase/O-succinyltransferase: A7E77_07425.
(5) O-Succinyl-L-homoserine => L-Cystathionine. Reaction R03260. No gene is listed for this step.
(6) From the product of step 3: L-Homoserine => O-Phospho-L-homoserine. Reaction R01771 (A7E77_05460), as in step 4 of module M00018.
(7) O-Phospho-L-homoserine => L-Cystathionine. Reaction R13363. No gene is listed for this step.
(8) L-Cystathionine => L-Homocysteine. L-Cystathionine + H2O <=> L-Homocysteine + Ammonia + Pyruvate (R01286, EC 4.4.1.13). Catalysed by cysteine-S-conjugate beta-lyase: A7E77_09765.
(9) L-Homocysteine => L-Methionine. 5-Methyltetrahydrofolate + L-Homocysteine <=> Tetrahydrofolate + L-Methionine (R00946, EC 2.1.1.13). Catalysed by 5-methyltetrahydrofolate--homocysteine methyltransferase: A7E77_10215, A7E77_10220. Alternatively: 5-Methyltetrahydropteroyltri-L-glutamate + L-Homocysteine <=> Tetrahydropteroyltri-L-glutamate + L-Methionine (R04405, EC 2.1.1.14). Catalysed by 5-methyltetrahydropteroyltriglutamate--homocysteine methyltransferase: A7E77_04400.

[Phenylalanine biosynthesis, chorismate => phenylpyruvate => phenylalanine (module M00024, partly present)]
(1) Chorismate <=> Prephenate (R01715, EC 5.4.99.5). Catalysed by chorismate mutase: A7E77_10620.
(2) Prephenate => Phenylpyruvate. Prephenate <=> Phenylpyruvate + H2O + CO2 (R01373, EC 4.2.1.51). Catalysed by prephenate dehydratase: A7E77_04860.
(3) Phenylpyruvate => L-Phenylalanine. L-Phenylalanine + 2-Oxoglutarate <=> Phenylpyruvate + L-Glutamate (R00694, EC 2.6.1.1, 2.6.1.9). Catalysed by aspartate aminotransferase: A7E77_08345; histidinol-phosphate aminotransferase: A7E77_07430.

[Isoleucine biosynthesis, pyruvate => 2-oxobutanoate (module M00535, partly present)]
(1) Pyruvate => (R)-2-Methylmalate. Reaction R07399. No gene is listed for this step.
(2) (R)-2-Methylmalate => 2-Methylmaleate. (R)-2-Methylmalate <=> 2-Methylmaleate + H2O (R03896, EC 4.2.1.35). Catalysed by 3-isopropylmalate/(R)-2-methylmalate dehydratase large subunit: A7E77_12925; 3-isopropylmalate/(R)-2-methylmalate dehydratase small subunit: A7E77_12930.
(3) 2-Methylmaleate => D-erythro-3-Methylmalate. 2-Methylmaleate + H2O <=> D-erythro-3-Methylmalate (R03898, EC 4.2.1.35). Catalysed by 3-isopropylmalate/(R)-2-methylmalate dehydratase large subunit: A7E77_12925; 3-isopropylmalate/(R)-2-methylmalate dehydratase small subunit: A7E77_12930.
(4) D-erythro-3-Methylmalate => 2-Oxobutanoate. 2-Oxobutanoate + CO2 + NADH + H+ <=> D-erythro-3-Methylmalate + NAD+ (R00994, EC 1.1.1.85). Catalysed by 3-isopropylmalate dehydrogenase: A7E77_09870.

[Further reactions]
  L-Threonine => 2-Oxobutanoate. L-Threonine <=> 2-Oxobutanoate + Ammonia (R00996, EC 4.3.1.19). Catalysed by threonine dehydratase: A7E77_10290, A7E77_12335.
  L-Methionine => S-Adenosyl-L-methionine. Orthophosphate + Diphosphate + S-Adenosyl-L-methionine <=> ATP + L-Methionine + H2O (R00177, EC 2.5.1.6). Catalysed by S-adenosylmethionine synthetase: A7E77_03470.
  D-Fructose 1,6-bisphosphate <=> D-Glyceraldehyde 3-phosphate. D-Fructose 1,6-bisphosphate <=> Glycerone phosphate + D-Glyceraldehyde 3-phosphate (R01068, EC 4.1.2.13). Catalysed by fructose-bisphosphate aldolase, class I: A7E77_01200.
  Prephenate => 3-(4-Hydroxyphenyl)pyruvate. Prephenate + NAD+ <=> 3-(4-Hydroxyphenyl)pyruvate + CO2 + NADH + H+ (R01728, EC 1.3.1.12). Catalysed by cyclohexadieny/prephenate dehydrogenase: A7E77_07435.
  3-(4-Hydroxyphenyl)pyruvate => L-Tyrosine. L-Tyrosine + 2-Oxoglutarate <=> 3-(4-Hydroxyphenyl)pyruvate + L-Glutamate (R00734, EC 2.6.1.1, 2.6.1.9). Catalysed by aspartate aminotransferase: A7E77_08345; histidinol-phosphate aminotransferase: A7E77_07430.
  L-Arogenate => L-Tyrosine. L-Arogenate + NAD+ <=> L-Tyrosine + CO2 + NADH + H+ (R00732, EC 1.3.1.43). Catalysed by cyclohexadieny/prephenate dehydrogenase: A7E77_07435.
  L-Arogenate => L-Phenylalanine. L-Arogenate <=> L-Phenylalanine + H2O + CO2 (R00691, EC 4.2.1.51). Catalysed by prephenate dehydratase: A7E77_04860.
  L-Serine => O-Acetyl-L-serine. L-Serine + Acetyl-CoA <=> O-Acetyl-L-serine + CoA (R00586, EC 2.3.1.30). Catalysed by serine O-acetyltransferase: A7E77_07285, A7E77_11200.
  D-Ribose 5-phosphate => 5-Phospho-alpha-D-ribose 1-diphosphate. ATP + D-Ribose 5-phosphate <=> AMP + 5-Phospho-alpha-D-ribose 1-diphosphate (R01049, EC 2.7.6.1). Catalysed by ribose-phosphate pyrophosphokinase: A7E77_07325.
  3-Methyl-2-oxobutanoic acid => alpha-Isopropylmalate. alpha-Isopropylmalate + CoA <=> Acetyl-CoA + 3-Methyl-2-oxobutanoic acid + H2O (R01213, EC 2.3.3.13). Catalysed by 2-isopropylmalate synthase: A7E77_13155.
  alpha-Isopropylmalate => (2R,3S)-3-Isopropylmalate. (2R,3S)-3-Isopropylmalate <=> alpha-Isopropylmalate (R10170, EC 4.2.1.33). Catalysed by 3-isopropylmalate/(R)-2-methylmalate dehydratase large subunit: A7E77_12925; 3-isopropylmalate/(R)-2-methylmalate dehydratase small subunit: A7E77_12930.
  (2R,3S)-3-Isopropylmalate => 4-Methyl-2-oxopentanoate. (2R,3S)-3-Isopropylmalate + NAD+ <=> 4-Methyl-2-oxopentanoate + CO2 + NADH + H+ (R10052, EC 1.1.1.85). Catalysed by 3-isopropylmalate dehydrogenase: A7E77_09870.
  L-Aspartate <=> Oxaloacetate. L-Aspartate + 2-Oxoglutarate <=> Oxaloacetate + L-Glutamate (R00355, EC 2.6.1.1). Catalysed by aspartate aminotransferase: A7E77_08345.
  L-Glutamate => L-Glutamine. ATP + L-Glutamate + Ammonia <=> ADP + Orthophosphate + L-Glutamine (R00253, EC 6.3.1.2). Catalysed by glutamine synthetase: A7E77_10090.
  L-Glutamine => L-Glutamate. 2 L-Glutamate + NADP+ <=> L-Glutamine + 2-Oxoglutarate + NADPH + H+ (R00114, EC 1.4.1.13). Catalysed by glutamate synthase (NADPH) large chain: A7E77_08235; glutamate synthase (NADPH) small chain: A7E77_08225.
  L-Threonine <=> Glycine. L-Threonine <=> Glycine + Acetaldehyde (R00751, EC 4.1.2.48). Catalysed by threonine aldolase: A7E77_03700, A7E77_06875.
  Glycine <=> L-Serine. 5,10-Methylenetetrahydrofolate + Glycine + H2O <=> Tetrahydrofolate + L-Serine (R00945, EC 2.1.2.1). Catalysed by glycine hydroxymethyltransferase: glyA (A7E77_00800), glyA (A7E77_08615).
  L-Serine => Pyruvate. L-Serine <=> Pyruvate + Ammonia (R00220, EC 4.3.1.17, 4.3.1.19). Catalysed by L-serine dehydratase: A7E77_00775; threonine dehydratase: A7E77_10290, A7E77_12335.
  (S)-1-Pyrroline-5-carboxylate => L-Proline. L-Proline + NAD+ <=> (S)-1-Pyrroline-5-carboxylate + NADH + H+ (R01248, EC 1.5.1.2). Catalysed by pyrroline-5-carboxylate reductase: A7E77_11350.
  L-Phenylalanine => L-Tyrosine. Tetrahydrobiopterin + L-Phenylalanine + Oxygen <=> Dihydrobiopterin + L-Tyrosine + H2O (R01795, EC 1.14.16.1). Catalysed by phenylalanine-4-hydroxylase: A7E77_03840.
  L-Histidinol => L-Histidine. L-Histidinol + 2 NAD+ + H2O <=> L-Histidine + 2 NADH + 2 H+ (R01158, EC 1.1.1.23). Catalysed by histidinol dehydrogenase: A7E77_10755.
  L-Leucine <=> 4-Methyl-2-oxopentanoate. L-Leucine + 2-Oxoglutarate <=> 4-Methyl-2-oxopentanoate + L-Glutamate (R01090, EC 2.6.1.42). Catalysed by branched-chain amino acid aminotransferase: A7E77_11360.

[Modules complete in this genome]
  Valine/isoleucine biosynthesis, pyruvate => valine / 2-oxobutanoate => isoleucine (M00019)
  Serine biosynthesis, glycerate-3P => serine (M00020)
  Cysteine biosynthesis, serine => cysteine (M00021)
  Shikimate pathway, phosphoenolpyruvate + erythrose-4P => chorismate (M00022)
  Tryptophan biosynthesis, chorismate => tryptophan (M00023)
  Histidine biosynthesis, PRPP => histidine (M00026)
  Ornithine biosynthesis, glutamate => ornithine (M00028)
  Citrate cycle, first carbon oxidation, oxaloacetate => 2-oxoglutarate (M00010)
  Glycolysis, core module involving three-carbon compounds (M00002)
  PRPP biosynthesis, ribose-5P => PRPP (M00005)
  Pentose phosphate pathway, non-oxidative phase, fructose-6P => ribose-5P (M00007)
  Proline biosynthesis, glutamate => proline (M00015)
  Lysine biosynthesis, succinyl-DAP pathway, aspartate => lysine (M00016)
  Threonine biosynthesis, aspartate => homoserine => threonine (M00018)
  Isoleucine biosynthesis, threonine => 2-oxobutanoate => isoleucine (M00570)
  Leucine biosynthesis, 2-oxoisovalerate => 2-oxoisocaproate (M00432)
  Arginine biosynthesis, ornithine => arginine (M00844)
